MetaCyc:phylloquinol biosynthesis in an organism or community that the file does not name
Subsystem of Model Exported from COBRA Toolbox (emilpaulitz/PCM), a genome-scale metabolic model of an organism or community that the file does not name. It holds 3 reactions.

1. phytyl-diphosphate:2-carboxy-1,4-naphthoquinone phytyltransferase, EC 2.5.1.130
   [PR010401] Phytyl_diphosphate + 2-Carboxy-1,4-naphthoquinone → CO2, carbon dioxide + Diphosphate, Pyrophosphate + 2-Phytyl-1,4-naphthoquinone  (chloroplast)
   Note: Evidence and GPR from Uniprot or BRENDA

2. NADPH:demethylphylloquinone oxidoreductase, EC 1.6.5.12
   NADPH + H+, proton + 2-Phytyl-1,4-naphthoquinone ⇌ NADP+ + Demethylphylloquinol  (chloroplast)

3. S-adenosyl-L-methionine:2-phytyl-1,4-naphthoquinol C-methyltransferase, EC 2.1.1.329
   S-Adenosylmethionine + Demethylphylloquinol ⇌ Adenosylhomocysteine + H+, proton + Phylloquinol  (chloroplast)